One subsystem of AGORA2 Helicobacter pylori Hp H 10, a genome-scale metabolic model of Helicobacter pylori Hp H 10, version 2.01: 6 reactions and 6 genes.
Reactions are grouped by the subsystem they have in other AGORA2 strains.

reaction | equation | compartment | EC | gene rule | PMID
ATP synthase (four protons for one ATP), periplasmatic | ADP [cytoplasm] + 4 H+ [periplasm] + phosphate [cytoplasm] → ATP [cytoplasm] + H2O [cytoplasm] + 3 H+ [cytoplasm] | several | - | - | -
cytochrome-c oxidase (2 protons) | 2 Ferrocytochrome C + 2 H+ + 0.5 O2 → 2 Ferricytochrome c + H2O | cytoplasm | 1.9.3.1 | AYS21_RS01095 or AYS21_RS01090 or AYS21_RS01085 or AYS21_RS01080 | -
Cytochrome oxidase, proton pump (Menaquinol), periplasmatic | 4 H+ [cytoplasm] + Menaquinol 8 [cytoplasm] + 0.5 O2 [cytoplasm] → H2O [cytoplasm] + 4 H+ [periplasm] + Menaquinone 8 [cytoplasm] | several | - | - | -
Fe2 NAD oxidoreductase | 2 Fe2+ + H+ + NAD+ ⇌ 2 Fe3+ + NADH | cytoplasm | - | AYS21_RS01585 | -
flavin reductase (NAD) | H+ + NADH + Riboflavin → NAD+ + Reduced riboflavin | cytoplasm | 1.5.1.36, 1.5.1.41 | AYS21_RS03640 | -
NADH dehydrogenase (ubiquinone-8 & 3.5 protons), periplasmatic | 4.5 H+ [cytoplasm] + NADH [cytoplasm] + Ubiquinone-8 [cytoplasm] → 3.5 H+ [periplasm] + NAD+ [cytoplasm] + Ubiquinol-8 [cytoplasm] | several | - | - | -

Genes: AYS21_RS01095, AYS21_RS01090, AYS21_RS01085, AYS21_RS01080, AYS21_RS01585, AYS21_RS03640

Subsystem: Respiration